Citrate cycle (TCA cycle) in Saccharomyces cerevisiae S288C
Subsystem of The Consensus Genome-Scale Metabolic Model of Yeast (hongzhonglu/digital_cell_course), a genome-scale metabolic model of Saccharomyces cerevisiae S288C. It holds 17 reactions and 23 genes.

1. citrate to cis-aconitate(3-), cytoplasmic (r_0303), EC 4.2.1.3
   citrate ⇌ cis-aconitate + H2O  (cytoplasm)
   Genes: ACO1
   Evidence: PMID 15975908

2. cis-aconitate(3-) to isocitrate (r_2305), EC 4.2.1.3
   cis-aconitate + H2O ⇌ isocitrate  (cytoplasm)
   Genes: ACO1
   Evidence: PMID 15975908

3. fumarase, cytoplasmic (r_0452), EC 4.2.1.2
   fumarate + H2O ⇌ (S)-malate  (cytoplasm)
   Genes: FUM1
   Evidence: PMID 11585823, 20231875

4. malate dehydrogenase, cytoplasmic (r_0714), EC 1.1.1.37
   (S)-malate + NAD ⇌ H+ + NADH + oxaloacetate  (cytoplasm)
   Genes: MDH2
   Evidence: PMID 11914276

5. malate dehydrogenase, peroxisomal (r_0715), EC 1.1.1.37
   (S)-malate + NAD ⇌ H+ + NADH + oxaloacetate  (peroxisome)
   Genes: MDH3
   Evidence: PMID 9175438

6. cis-aconitate(3-) to isocitrate (r_0280), EC 4.2.1.3
   cis-aconitate + H2O ⇌ isocitrate  (mitochondrion)
   Genes: ACO1
   Evidence: PMID 21623372

7. isocitrate dehydrogenase (NAD+) (r_0658), EC 1.1.1.41
   isocitrate + NAD → 2-oxoglutarate + CO2 + NADH  (mitochondrion)
   Genes: IDH1 and IDH2
   Evidence: PMID 1644826

8. oxoglutarate dehydrogenase (lipoamide) (r_0832), EC 1.2.4.2, 1.8.1.4, 2.3.1.61
   2-oxoglutarate + H+ + lipoamide → CO2 + S(8)-succinyldihydrolipoamide  (mitochondrion)
   Genes: (KGD2 and LPD1 and KGD1 and KGD4) or (KGD2 and LPD1 and KGD1)
   Evidence: PMID 10224250

9. oxoglutarate dehydrogenase (dihydrolipoamide S-succinyltransferase) (r_0831), EC 1.2.4.2, 1.8.1.4, 2.3.1.61
   CoA + S(8)-succinyldihydrolipoamide → dihydrolipoamide + succinyl-CoA  (mitochondrion)
   Genes: (KGD2 and LPD1 and KGD1 and KGD4) or (KGD2 and LPD1 and KGD1)
   Evidence: PMID 2178788

10. succinate-CoA ligase (ADP-forming) (r_1022), EC 6.2.1.5
   ADP + phosphate + succinyl-CoA → ATP + CoA + succinate  (mitochondrion)
   Genes: LSC2 and LSC1
   Evidence: PMID 9874242

11. fumarate reductase (r_0454), EC 1.3.1.6
   FADH2 + fumarate ⇌ FAD + H+ + succinate  (mitochondrion)
   Genes: FRD1
   Evidence: PMID 22672422, 8946166, 9587404
   Note: model.S(606,350) curated (PR #222)

12. succinate dehydrogenase (ubiquinone-6) (r_1021), EC 1.3.5.1
   succinate + ubiquinone-6 ⇌ fumarate + ubiquinol-6  (mitochondrion)
   Genes: (SDH4 and SDH9 and SDH3 and SDH2) or (SDH4 and SDH3 and SDH1 and SDH2) or (SHH4 and SDH9 and SDH3 and SDH2)
   Evidence: PMID 9929002

13. fumarase (r_0451), EC 4.2.1.2
   fumarate + H2O ⇌ (S)-malate  (mitochondrion)
   Genes: FUM1
   Evidence: PMID 9627400

14. malate dehydrogenase (r_0713), EC 1.1.1.37
   (S)-malate + NAD ⇌ H+ + NADH + oxaloacetate  (mitochondrion)
   Genes: MDH1
   Evidence: PMID 9175438

15. citrate synthase (r_0300), EC 2.3.3.1
   acetyl-CoA + H2O + oxaloacetate → citrate + CoA + H+  (mitochondrion)
   Genes: CIT1 or CIT3
   Evidence: PMID 9140965

16. citrate to cis-aconitate(3-) (r_0302), EC 4.2.1.3
   citrate ⇌ cis-aconitate + H2O  (mitochondrion)
   Genes: ACO1
   Evidence: PMID 21623372

17. isocitrate dehydrogenase (r_2131), EC 1.1.1.42
   isocitrate + NADP(+) → 2-oxoglutarate + CO2 + NADPH  (mitochondrion)
   Genes: IDP1
   Evidence: PMID 1989987, 8099357